Organism: Homo sapiens
Category: Metabolic

Description:
A triglyceride (TG, triacylglycerol, TAG, or triacylglyceride) is an ester derived from glycerol and three fatty acids. Triglycerides are the main constituents of body fat in humans and other animals, as well as vegetable fat. They are also present in the blood to enable the bidirectional transference of adipose fat and blood glucose from the liver, and are a major component of human skin oils. (Wikipedia) De novo biosynthesis of triglycerides is also known as the phosphatidic acid pathway, and it is mainly associated with the liver and adipose tissue. All membrane-localized enzymes are coloured dark green in the image. First, dihydroxyacetone phosphate (or glycerone phosphate) from glycolysis is used by the cytosolic enzyme glycerol-3-phosphate dehydrogenase [NAD(+)] to synthesize sn-glycerol 3-phosphate. Second, the mitochondrial outer membrane enzyme glycerol-3-phosphate acyltransferase esterifies an acyl-group to the sn-1 position of sn-glycerol 3-phosphate to form 1-acyl-sn-glycerol 3-phosphate (lysophosphatidic acid or LPA). The next three steps are localized to the endoplasmic reticulum membrane. The enzyme 1-acyl-sn-glycerol-3-phosphate acyltransferase converts LPA into phosphatidic acid (1,2-diacyl-sn-glycerol 3-phosphate) by esterifying an acyl-group to the sn-2 position of the glycerol backbone. Next, magnesium-dependent phosphatidate phosphatase catalyzes the conversion of phosphatidic acid into diacylglycerol. Last, the enzyme diacylglycerol O-acyltransferase synthesizes triacylglycerol from diacylglycerol and a fatty acyl-CoA.

Reactions and transport:
1. NADH + Dihydroxyacetone phosphate + Hydrogen Ion => NAD + Glycerol 3-phosphate; catalyst: Glycerol-3-phosphate dehydrogenase [NAD(+)], cytoplasmic (GPD1)
2. gamma-Linolenoyl-CoA + Glycerol 3-phosphate => Coenzyme A + LPA(18:3(6Z,9Z,12Z)/0:0); catalyst: Glycerol-3-phosphate acyltransferase 1, mitochondrial (GPAM)
3. Gondoyl-CoA + LPA(18:3(6Z,9Z,12Z)/0:0) => Coenzyme A + PA(18:3(6Z,9Z,12Z)/20:1(11Z)); catalyst: 1-acyl-sn-glycerol-3-phosphate acyltransferase alpha (AGPAT1)
4. Water + PA(18:3(6Z,9Z,12Z)/20:1(11Z)) => DG(18:3(6Z,9Z,12Z)/20:1(11Z)/0:0) + Phosphate; catalyst: Phosphatidate phosphatase LPIN1 (LPIN1)
5. DG(18:3(6Z,9Z,12Z)/20:1(11Z)/0:0) + Eicosapentaenoyl-CoA => Coenzyme A + TG(18:3(6Z,9Z,12Z)/20:1(11Z)/20:5(5Z,8Z,11Z,14Z,17Z)); catalyst: Diacylglycerol O-acyltransferase 1 (DGAT1)

Linked pathways:
Glycolysis via Dihydroxyacetone phosphate

Proteins:
Glycerol-3-phosphate acyltransferase 1, mitochondrial (GPAM, Q9HCL2); Glycerol-3-phosphate dehydrogenase [NAD(+)], cytoplasmic (GPD1, P21695); 1-acyl-sn-glycerol-3-phosphate acyltransferase alpha (AGPAT1, Q99943); Diacylglycerol O-acyltransferase 1 (DGAT1, O75907); Phosphatidate phosphatase LPIN1 (LPIN1, Q14693)

Metabolites:
Coenzyme A; DG(18:3(6Z,9Z,12Z)/20:1(11Z)/0:0); Dihydroxyacetone phosphate; Eicosapentaenoyl-CoA; Glycerol 3-phosphate; Gondoyl-CoA; Hydrogen Ion; LPA(18:3(6Z,9Z,12Z)/0:0); NAD; NADH; PA(18:3(6Z,9Z,12Z)/20:1(11Z)); Phosphate; TG(18:3(6Z,9Z,12Z)/20:1(11Z)/20:5(5Z,8Z,11Z,14Z,17Z)); Water; gamma-Linolenoyl-CoA

References:
PMID 18238778, PMID 21873652, PMID 16214399, PMID 8944226, PMID 24549054, PMID 7772607, PMID 14702039, PMID 17974005

Pathway: De Novo Triacylglycerol Biosynthesis TG(18:3(6Z,9Z,12Z)/20:1(11Z)/20:5(5Z,8Z,11Z,14Z,17Z)) (SMP0024553, PW025428)